Phenylalanine, tyrosine and tryptophan biosynthesis in Pseudomonas putida KT2440
Subsystem of iFLAV (SBGlab/iFLAV), a genome-scale metabolic model of Pseudomonas putida KT2440. It holds 4 reactions and 5 genes.
The model file names no subsystems; reactions are grouped by the subsystem or pathway that their identifiers have in BiGG, VMH, KEGG or MetaCyc, so a group may be only a fragment of its pathway.

1. anthranilate synthase 2 (ANS2), EC 4.1.3.27
   chorismate + Ammonium -> Anthranilate + H2O + H + Pyruvate  (cytosol)
   Genes: PP_0417 and PP_0420

2. L Arogenate hydro lyase (AROH), EC 4.2.1.51, 4.2.1.91
   L_Arogenate -> CO2 + H2O + L_Phenylalanine  (cytosol)
   Genes: PP_1769

3. quinate dehydrogenase pyrroloquinoline quinone (QUIDH), EC 1.1.5.8, 1.1.99.25
   Pyrroloquinoline_quinone + Quinate -> 3_Dehydroquinate + Reduced pyrroloquinoline quinone  (cytosol)
   Genes: PP_3569

4. quinate dehydrogenase NADP (QUIDHy)
   NADP+ + Quinate <-> 3_Dehydroquinate + H + Nicotinamide adenine dinucleotide phosphate reduced  (cytosol)
   Genes: PP_2406

Genes: PP_0417, PP_0420, PP_1769, PP_3569, PP_2406